superpathway of chorismate metabolism in an organism or community that the file does not name
Subsystem of 2025-01-21-gap-filled-all-sequential (C-CoMP-STC/GEM-mit1002), a genome-scale metabolic model of an organism or community that the file does not name. It holds 3 reactions and 2 genes.
The model file names no subsystems; reactions are grouped by the subsystem or pathway that their identifiers have in BiGG, VMH, KEGG or MetaCyc, so a group may be only a fragment of its pathway.

- S-Adenosyl-L-methionine + 2-Octaprenyl-3-methyl-5-hydroxy-6-methoxy-1,4-benzoquinol ⇌ S-Adenosyl-homocysteine + H+ + Ubiquinol-8 in the cytosol. 5-demethylubiquinone-8 methyltransferase (EC 2.1.1.64), encoded by 2109_gene.
- H2O + GTP → Formate + H+ + 7,8-Dihydroneopterin 3'-triphosphate in the cytosol. GTP 7,8-8,9-dihydrolase (EC 3.5.4.16), encoded by 3740_gene.
- 1-4-Dihydroxy-2-naphthoate + Farnesylfarnesylgeraniol → CO2 + PPi + 2-Demethylmenaquinol 8 in the cytosol. 1,4-dihydroxy-2-naphthoate octaprenyltransferase (EC 2.5.1.74), no gene assigned.

Genes: 2109_gene, 3740_gene